Model Exported from COBRA Toolbox (emilpaulitz/PCM): 2-Oxocarboxylic acid metabolism
Organism: Arabidopsis thaliana
38 reactions and 64 genes.

- Adenosine 5-triphosphate + Aspartate -> Adenosine 5-diphosphate + Aspartyl-4-phosphate in the chloroplast. ATP:L-aspartate 4-phosphotransferase (EC 2.7.2.4), encoded by LOC116248332 or LOC116256532 or lcl_NC_045139.1_prot_XP_031476929.1_3713 or lcl_NC_045139.1_prot_XP_049932055.1_3714 or lcl_NC_045144.1_prot_XP_031490839.1_1215.
- Adenosine 5-triphosphate + H+, proton + N-Acetyl-L-glutamate <-> Adenosine 5-diphosphate + N-Acetyl-L-glutamate 5-phosphate in the chloroplast. ATP:N-acetyl-L-glutamate 5-phosphotransferase (EC 2.7.2.8), encoded by LOC116253433.
- NADP+ + Orthophosphate + H+, proton + N-Acetyl-L-glutamate 5-semialdehyde <-> NADPH + N-Acetyl-L-glutamate 5-phosphate in the chloroplast. N-acetyl-L-glutamate-5-semialdehyde:NADP+ 5-oxidoreductase (phosphrylating) (EC 1.2.1.38), encoded by LOC116253705.
- NADP+ + Orthophosphate + Aspartate 4-semialdehyde <-> NADPH + H+, proton + Aspartyl-4-phosphate in the chloroplast. L-Aspartate-4-semialdehyde:NADP+ oxidoreductase (phosphorylating) (EC 1.2.1.11), encoded by LOC116263719.
- Oxalosuccinate <-> CO2, carbon dioxide + alpha-Ketoglutarate, 2-Oxoglutarate + 2 H+, proton in the chloroplast. oxalosuccinate carboxy-lyase (2-oxoglutarate-forming) (EC 1.1.1.42), encoded by LOC116264829 or lcl_NC_045138.2_prot_XP_031486743.1_4363 or lcl_NC_045138.2_prot_XP_031486751.1_4362 or lcl_NC_045138.2_prot_XP_031486758.1_4364 or lcl_NC_045148.1_prot_XP_031501102.1_846.
- alpha-Ketoglutarate, 2-Oxoglutarate + L-Alanine <-> Pyruvate + Glutamate in the chloroplast. L-alanine:2-oxoglutarate aminotransferase (EC 2.6.1.2), encoded by lcl_NC_045148.1_prot_XP_031500023.1_1011 or lcl_NC_045148.1_prot_XP_031500024.1_1012 or lcl_NC_045148.1_prot_XP_031500467.1_1287 or lcl_NC_045148.1_prot_XP_049936449.1_1013 or lcl_NC_045148.1_prot_XP_049936450.1_1014.
- Pyruvate + 2 H+, proton + 2-Oxobutanoate -> CO2, carbon dioxide + (S)-2-Aceto-2-hydroxybutanoate in the chloroplast. pyruvate:2-oxobutanoate acetaldehydetransferase (decarboxylating) (EC 2.2.1.6), encoded by LOC116248091 or LOC116257579.
- (S)-2-Aceto-2-hydroxybutanoate <-> (R)-3-Hydroxy-3-methyl-2-oxopentanoate in the chloroplast. (S)-2-Aceto-2-hydroxybutanoate:NADP+ oxidoreductase (isomerizing) (EC 1.1.1.86), encoded by LOC116266783 or lcl_NC_045150.1_prot_XP_031503997.1_797.
- NADP+ + (R)-2,3-Dihydroxy-3-methylpentanoate <-> NADPH + H+, proton + (R)-3-Hydroxy-3-methyl-2-oxopentanoate in the chloroplast. (R)-2,3-Dihydroxy-3-methylpentanoate:NADP+ oxidoreductase (isomerizing) (EC 1.1.1.86), encoded by LOC116266783 or lcl_NC_045150.1_prot_XP_031503997.1_797.
- NADP+ + 2 H+, proton + Isocitrate <-> NADPH + Oxalosuccinate in the chloroplast. Isocitrate:NADP+ oxidoreductase (EC 1.1.1.42), encoded by LOC116264829 or lcl_NC_045138.2_prot_XP_031486743.1_4363 or lcl_NC_045138.2_prot_XP_031486751.1_4362 or lcl_NC_045138.2_prot_XP_031486758.1_4364 or lcl_NC_045148.1_prot_XP_031501102.1_846.
- alpha-Ketoglutarate, 2-Oxoglutarate + H+, proton + L-Isoleucine <-> Glutamate + (S)-3-Methyl-2-oxopentanoic acid in the chloroplast. L-Isoleucine:2-oxoglutarate aminotransferase (EC 2.6.1.42), encoded by LOC116251584 or LOC116261517.
- alpha-Ketoglutarate, 2-Oxoglutarate + Aspartate <-> Glutamate + Oxaloacetate in the chloroplast. L-Aspartate:2-oxoglutarate aminotransferase (EC 2.6.1.1), encoded by LOC116251293 or lcl_NC_045140.1_prot_XP_031481322.1_2068 or lcl_NC_045140.1_prot_XP_031481323.1_2069.
- alpha-Ketoglutarate, 2-Oxoglutarate + Phenylalanine <-> Glutamate + Phenylpyruvate in the chloroplast. L-Phenylalanine:2-oxoglutarate aminotransferase (EC 2.6.1.1, 2.6.1.9), encoded by lcl_NC_045140.1_prot_XP_031481322.1_2068 or lcl_NC_045140.1_prot_XP_031481323.1_2069.
- alpha-Ketoglutarate, 2-Oxoglutarate + L-Leucine <-> Glutamate + 4-Methyl-2-oxopentanoate in the chloroplast. L-Leucine:2-oxoglutarate aminotransferase (EC 2.6.1.42), encoded by LOC116251584 or LOC116261517.
- alpha-Ketoglutarate, 2-Oxoglutarate + L-Valine <-> Glutamate + 3-Methyl-2-oxobutanoate in the chloroplast. L-Valine:2-oxoglutarate aminotransferase (EC 2.6.1.42), encoded by LOC116251584 or LOC116261517.
- alpha-Ketoglutarate, 2-Oxoglutarate + H+, proton + N-Acetylornithine <-> Glutamate + N-Acetyl-L-glutamate 5-semialdehyde in the chloroplast. N2-Acetyl-L-ornithine:2-oxoglutarate aminotransferase (EC 2.6.1.11), encoded by LOC116267454.
- [FA0705] CoA 2:0 [Acetyl coenzyme A] + Glutamate + H+, proton <-> CoA + N-Acetyl-L-glutamate in the chloroplast. acetyl-CoA:L-glutamate N-acetyltransferase (EC 2.3.1.1), encoded by AT2G37500 [At2g37500] or NAGS2 [At4g37670] or NAGS1 [At2g22910].
- H2O, water + [FA0705] CoA 2:0 [Acetyl coenzyme A] + 3-Methyl-2-oxobutanoate -> CoA + H+, proton + alpha-Isopropylmalate in the chloroplast. acetyl-CoA:3-methyl-2-oxobutanoate C-acetyltransferase (thioester-hydrolysing, carboxymethyl-forming); (EC 2.3.3.13), encoded by LOC116250047.
- 2 H+, proton + alpha-Isopropylmalate <-> H2O, water + 2-Isopropylmaleate in the chloroplast. 2-Isopropylmalate hydro-lyase (EC 4.2.1.33), encoded by AT2G43090 [At2g43090] and IIL1 [At4g13430].
- H2O, water + [FA0705] CoA 2:0 [Acetyl coenzyme A] + Oxaloacetate -> CoA + H+, proton + Citrate in the chloroplast. acetyl-CoA:oxaloacetate C-acetyltransferase (thioester-hydrolysing) (EC 2.3.3.1, 2.3.3.3, 2.3.3.5, 2.3.3.16), encoded by lcl_NC_045140.1_prot_XP_031480791.1_60 or lcl_NC_045140.1_prot_XP_031480792.1_61 or lcl_NC_045140.1_prot_XP_031480793.1_62.
- 2 H+, proton + (2R,3S)-3-Isopropylmalate <-> H2O, water + 2-Isopropylmaleate in the chloroplast. 3-Isopropylmalate hydro-lyase (EC 4.2.1.33), encoded by AT2G43090 [At2g43090] and IIL1 [At4g13430].
- Citrate <-> H2O, water + cis-Aconitate in the chloroplast. citrate hydro-lyase (cis-aconitate-forming) (EC 4.2.1.3), encoded by LOC116264131 or lcl_NC_045138.2_prot_XP_031488102.1_2442 or lcl_NC_045148.1_prot_XP_031500013.1_595.
- Isocitrate <-> H2O, water + cis-Aconitate in the chloroplast. isocitrate hydro-lyase (cis-aconitate-forming) (EC 4.2.1.3), encoded by LOC116264131 or lcl_NC_045138.2_prot_XP_031488102.1_2442 or lcl_NC_045148.1_prot_XP_031500013.1_595.
- (R)-2,3-dihydroxy-3-methylbutanoate <-> H2O, water + 3-Methyl-2-oxobutanoate in the chloroplast. (R)-2,3-Dihydroxy-3-methylbutanoate hydro-lyase (EC 4.2.1.9), encoded by LOC116257613 or lcl_NC_045144.1_prot_XP_031490407.1_886 or lcl_NC_045144.1_prot_XP_031490408.1_887 or lcl_NC_045144.1_prot_XP_049934762.1_885.
- H2O, water + 2-Methylmaleate -> D-erythro-3-Methylmalate in the chloroplast. 2-methylmaleate hydratase; (EC 4.2.1.35), encoded by GRMZM5G840002_T02.CDS or GRMZM2G370852_T03.CDS or GRMZM2G010044_T01.CDS or GRMZM2G370852_T01.CDS or GRMZM5G840002_T03.CDS or GRMZM5G840002_T01.CDS. Evidence and GPR from Uniprot or BRENDA
- NADH + CO2, carbon dioxide + 2 H+, proton + 2-Oxobutanoate <-> NAD+ + D-erythro-3-Methylmalate in the chloroplast. (2R,3S)-3-methylmalate:NAD+ oxidoreductase (EC 1.1.1.85), encoded by IMD1 [At5g14200] or IMD3 [At1g31180] or IMD2 [At1g80560].
- H2O, water + Pyruvate + [FA0705] CoA 2:0 [Acetyl coenzyme A] + H+, proton -> CoA + (R)-2-Methylmalate in the chloroplast. rxn05109 (EC 2.3.3.21), encoded by unknown gene. Evidence and GPR from Uniprot or BRENDA
- (R)-2-Methylmalate -> H2O, water + 2-Methylmaleate in the chloroplast. (R)-2-methylmalate hydro-lyase (2-methylmaleate-forming) (EC 4.2.1.35), encoded by GRMZM5G840002_T02.CDS or GRMZM2G010044_T03.CDS or GRMZM2G370852_T01.CDS or GRMZM2G010044_T02.CDS or GRMZM2G370852_T03.CDS or GRMZM2G010044_T01.CDS or GRMZM2G010044_T04.CDS or GRMZM5G840002_T03.CDS or GRMZM5G840002_T01.CDS. Evidence and GPR from Uniprot or BRENDA
- H2O, water + N-Acetylornithine -> Acetate + L-Ornithine + H+, proton in the chloroplast. N2-acetyl-L-ornithine amidohydrolase (EC 3.5.1.14, 3.5.1.16), encoded by Potri.001G143200 or Potri.003G091100. Evidence and GPR from Uniprot or BRENDA
- NAD+ + H+, proton + (2R,3S)-3-Isopropylmalate -> NADH + (2S)-2-Isopropyl-3-oxosuccinate in the chloroplast. (2R,3S)-3-isopropylmalate:NAD+ oxidoreductase (EC 1.1.1.85), encoded by LOC116264414.
- (2S)-2-Isopropyl-3-oxosuccinate -> CO2, carbon dioxide + H+, proton + 4-Methyl-2-oxopentanoate in the chloroplast. 2-Oxo-4-methyl-3-carboxypentanoate decarboxylation (EC 1.1.1.85), encoded by LOC116264414.
- NADP+ + (R)-2,3-dihydroxy-3-methylbutanoate <-> NADPH + H+, proton + 3-Hydroxy-3-methyl-2-oxobutanoic acid in the chloroplast. (R)-2,3-Dihydroxy-3-methylbutanoate:NADP+ oxidoreductase (isomerizing) (EC 1.1.1.86), encoded by LOC116266783 or lcl_NC_045150.1_prot_XP_031503997.1_797.
- NADP+ + Isocitrate <-> NADPH + CO2, carbon dioxide + alpha-Ketoglutarate, 2-Oxoglutarate in the chloroplast. Isocitrate:NADP+ oxidoreductase (decarboxylating) (EC 1.1.1.42), encoded by LOC116264829 or lcl_NC_045138.2_prot_XP_031486743.1_4363 or lcl_NC_045138.2_prot_XP_031486751.1_4362 or lcl_NC_045138.2_prot_XP_031486758.1_4364 or lcl_NC_045148.1_prot_XP_031501102.1_846.
- NAD+ + CoA + alpha-Ketoglutarate, 2-Oxoglutarate -> NADH + CO2, carbon dioxide + Succinyl-CoA in the chloroplast. 2-oxoglutarate:NAD+ 2-oxidoreductase (CoA-succinylating); (EC 1.2.1.105), encoded by GRMZM2G152958_T02.CDS or GRMZM2G152958_T01.CDS or GRMZM2G145595_T02.CDS or GRMZM2G145595_T01.CDS or GRMZM2G073774_T01.CDS. Evidence and GPR from Uniprot or BRENDA
- Citrate <-> Isocitrate in the chloroplast. citrate hydroxymutase (EC 4.2.1.3), encoded by LOC116264131 or lcl_NC_045138.2_prot_XP_031488102.1_2442 or lcl_NC_045148.1_prot_XP_031500013.1_595.
- (2R,3S)-3-Isopropylmalate <-> alpha-Isopropylmalate in the chloroplast. (2R,3S)-3-isopropylmalate hydro-lyase (2-isopropylmaleate-forming) (EC 4.2.1.33), encoded by AT2G43090 [At2g43090] and IIL1 [At4g13430].
- (R)-2,3-Dihydroxy-3-methylpentanoate -> H2O, water + (S)-3-Methyl-2-oxopentanoic acid in the chloroplast. (R)-2,3-Dihydroxy-3-methylpentanoate hydro-lyase (EC 4.2.1.9), encoded by LOC116257613 or lcl_NC_045144.1_prot_XP_031490407.1_886 or lcl_NC_045144.1_prot_XP_031490408.1_887 or lcl_NC_045144.1_prot_XP_049934762.1_885.
- NAD+ + (2R,3S)-3-Isopropylmalate -> NADH + CO2, carbon dioxide + 4-Methyl-2-oxopentanoate in the chloroplast. (2R,3S)-3-isopropylmalate:NAD+ oxidoreductase (EC 1.1.1.85), encoded by LOC116264414.